Sulfur cycle - Octadecabacter temperatus
KEGG pathway otm01320
Organism: Octadecabacter temperatus (Prokaryotes > Bacteria > Alphaproteobacteria > Octadecabacter)
The steps and any description are KEGG's general ones. This genome's genes are matched to them by orthology.
Class: Pathway map

Reactions
* Sulfate => Adenylyl sulfate. ATP + Sulfate <=> Diphosphate + Adenylyl sulfate (R00529, EC 2.7.7.4). Catalysed by sulfate adenylyltransferase: sat_cysC (OSB_06770).
* 3'-Phosphoadenylyl sulfate => Sulfite. Thioredoxin + 3'-Phosphoadenylyl sulfate <=> Thioredoxin disulfide + Sulfite + Adenosine 3',5'-bisphosphate (R02021, EC 1.8.4.8). Catalysed by phosphoadenosine phosphosulfate reductase: cysH_1 (OSB_06760), cysH_2 (OSB_12820).
* Sulfite => Hydrogen sulfide. Hydrogen sulfide + 3 NADP+ + 3 H2O <=> Sulfite + 3 NADPH + 3 H+ (R00858, EC 1.8.1.2). Catalysed by sulfite reductase (NADPH) hemoprotein beta-component: sir (OSB_12830).
* Thiosulfate => Sulfate. Thiosulfate + 5 H2O + 8 Ferricytochrome c <=> 2 Sulfate + 8 Ferrocytochrome c + 10 H+ (R10151). Catalysed by L-cysteine S-thiosulfotransferase: soxA (OSB_13220); L-cysteine S-thiosulfotransferase: OSB_13190; S-sulfosulfanyl-L-cysteine sulfohydrolase: yfkN_1 (OSB_13230); sulfane dehydrogenase subunit SoxC: OSB_13240; sulfur-oxidizing protein SoxY: OSB_13200; sulfur-oxidizing protein SoxZ: OSB_13210; S-disulfanyl-L-cysteine oxidoreductase SoxD: OSB_13250.
* Hydrogen sulfide => Sulfur. Hydrogen sulfide + 2 Ferricytochrome c <=> Sulfur + 2 Ferrocytochrome c + 2 H+ (R09499, EC 1.8.2.3). Catalysed by sulfide dehydrogenase [flavocytochrome c] flavoprotein chain: fccB (OSB_13270).
* Hydrogen sulfide => L-Cysteine. O-Acetyl-L-serine + Hydrogen sulfide <=> L-Cysteine + Acetate (R00897, EC 2.5.1.47). Catalysed by cysteine synthase: mccA (OSB_12970).
* Links S,S-Dimethyl-beta-propiothetin and Acrylic acid + Dimethyl sulfide. S,S-Dimethyl-beta-propiothetin <=> Dimethyl sulfide + Acrylic acid (R02574, EC 4.4.1.3). Catalysed by dimethylpropiothetin dethiomethylase: OSB_19780.

Modules complete in this genome
* Cysteine biosynthesis, serine => cysteine (M00021)
* Sulfur oxidation, SOX system, thiosulfate => sulfate (M00595)
